One subsystem of AGORA2 Lachnoclostridium nov ERR1022388, a genome-scale metabolic model of Lachnoclostridium nov ERR1022388, version 2.01: 4 reactions and 11 genes.
Reactions are grouped by the subsystem they have in other AGORA2 strains.

1. Acetoacetyl Coenzyme A:Acetate Coa-Transferase, EC 6.2.1.16
   Acetoacetate + ATP + Coenzyme A → Acetoacetyl-CoA + AMP + Diphosphate  (cytoplasm)
   Genes: unknown gene and (ERR1022388.contigs.RAST.CDS.2114 or ERR1022388.contigs.RAST.CDS.1544)

2. 2-Oxobutanoate formate lyase, EC 2.3.1.54
   2-Oxobutanoate + Coenzyme A → Formate + Propanoyl-CoA  (cytoplasm)
   Genes: ERR1022388.contigs.RAST.CDS.669 or ERR1022388.contigs.RAST.CDS.1571 or ERR1022388.contigs.RAST.CDS.791 or ERR1022388.contigs.RAST.CDS.1570 or ERR1022388.contigs.RAST.CDS.2386 or ERR1022388.contigs.RAST.CDS.1916

3. Phosphate acetyltransferase, EC 2.3.1.8
   hydrogenphosphate + Propanoyl-CoA → Coenzyme A + Propanoyl phosphate  (cytoplasm)
   Genes: ERR1022388.contigs.RAST.CDS.1002

4. Propionate kinase, EC 2.7.2.1
   ADP + Propanoyl phosphate ⇌ ATP + Propionate  (cytoplasm)
   Genes: ERR1022388.contigs.RAST.CDS.2558 or ERR1022388.contigs.RAST.CDS.1001

Subsystem: Propanoate metabolism